Cardiolipin Biosynthesis CL(15:0/18:0/i-20:0/25:0) (SMP0662399)

Organism: Rattus norvegicus
Category: Metabolite Pathway / Metabolic
Propagated by homology from SMP0221883

Summary:
Cardiolipin (CL) is an important component of the inner mitochondrial membrane where it constitutes about 20% of the total lipid composition. It is essential for the optimal function of numerous enzymes that are involved in mitochondrial energy metabolism (Wikipedia). Cardiolipin biosynthesis occurs mainly in the mitochondria, but there also exists an alternative synthesis route for CDP-diacylglycerol that takes place in the endoplasmic reticulum. This second route may supplement this pathway. All membrane-localized enzymes are coloured dark green in the image. First, dihydroxyacetone phosphate (or glycerone phosphate) from glycolysis is used by the cytosolic enzyme glycerol-3-phosphate dehydrogenase [NAD(+)] to synthesize sn-glycerol 3-phosphate. Second, the mitochondrial outer membrane enzyme glycerol-3-phosphate acyltransferase esterifies an acyl-group to the sn-1 position of sn-glycerol 3-phosphate to form 1-acyl-sn-glycerol 3-phosphate (lysophosphatidic acid or LPA). Third, the enzyme 1-acyl-sn-glycerol-3-phosphate acyltransferase converts LPA into phosphatidic acid (PA or 1,2-diacyl-sn-glycerol 3-phosphate) by esterifying an acyl-group to the sn-2 position of the glycerol backbone. PA is then transferred to the inner mitochondrial membrane to continue cardiolipin synthesis. Fourth, magnesium-dependent phosphatidate cytidylyltransferase catalyzes the conversion of PA into CDP-diacylglycerol. Fifth, CDP-diacylglycerol--glycerol-3-phosphate 3-phosphatidyltransferase synthesizes phosphatidylglycerophosphate (PGP). Sixth, phosphatidylglycerophosphatase and protein-tyrosine phosphatase dephosphorylates PGP to form phosphatidylglycerol (PG). Last, cardiolipin synthase catalyzes the synthesis of cardiolipin by transferring a phosphatidyl group from a second CDP-diacylglycerol to PG. It requires a divalent metal cation cofactor.

References:
PMID 15057822, PMID 22673903, PMID 15489334, PMID 15632090